Streptomycin biosynthesis in Limosilactobacillus reuteri
Subsystem of Lactobacillus reuteri strain 609i (Tjmoutinho/Lactobacillus), a genome-scale metabolic model of Limosilactobacillus reuteri. It holds 7 reactions and 8 genes.
The model file names no subsystems; reactions are grouped by the subsystem or pathway that their identifiers have in BiGG, VMH, KEGG or MetaCyc, so a group may be only a fragment of its pathway.

1. dTTP:alpha-D-glucose-1-phosphate thymidylyltransferase (rxn01675_c), EC 2.7.7.24
   Glucose-1-phosphate + TTP ⇌ PPi + dTDPglucose  (cytosol)
   Genes: 1598_._316_._peg_._830

2. dTDPglucose 4,6-hydro-lyase (rxn01997_c), EC 4.2.1.46
   dTDPglucose → H2O + dTDP-4-oxo-6-deoxy-D-glucose  (cytosol)
   Genes: 1598_._316_._peg_._832

3. dTDP-4-dehydro-6-deoxy-D-glucose 3,5-epimerase (rxn02000_c), EC 5.1.3.13
   dTDP-4-oxo-6-deoxy-D-glucose ⇌ dTDP-4-oxo-L-rhamnose  (cytosol)
   Genes: 1598_._316_._peg_._831

4. dTDP-6-deoxy-L-mannose:NADP+ 4-oxidoreductase (rxn02003_c), EC 1.1.1.133
   NADP + dTDP-rhamnose ⇌ NADPH + H+ + dTDP-4-oxo-L-rhamnose  (cytosol)
   Genes: 1598_._316_._peg_._833 or 1598_._316_._peg_._833

5. 1D-myo-Inositol 3-phosphate phosphohydrolase (rxn00883_c), EC 3.1.3.25
   H2O + Inositol 3-phosphate → Phosphate + L-Inositol  (cytosol)
   Genes: 1598_._316_._peg_._1447

6. ATP:streptomycin 6-phosphotransferase (rxn01593_c), EC 2.7.1.72
   ATP + Streptomycin ⇌ ADP + Streptomycin 6-phosphate  (cytosol)
   Genes: 1598_._316_._peg_._1650 or 1598_._316_._peg_._317

7. ATP:D-glucose 6-phosphotransferase (rxn00216_c), EC 2.7.1.1, 2.7.1.2
   ATP + D-Glucose ⇌ ADP + H+ + D-glucose-6-phosphate  (cytosol)
   Genes: 1598_._316_._peg_._1929